One subsystem of new_model_v2 (LewisLabUCSD/celegans_reconciliation), a genome-scale metabolic model of an organism or community that the file does not name: 14 reactions and 23 genes.

1. Fumarate hydratase, EC 4.2.1.2
   L-Malate ⇌ H2O + Fumarate  (mitochondrion)
   Genes: H14A12.2
   Note: proteins: MONOMER909-2779

2. Fumarate hydratase, EC 4.2.1.2
   L-Malate ⇌ H2O + Fumarate  (cytosol)
   Genes: H14A12.2
   Note: proteins: MONOMER909-2779

3. Succinate--CoA ligase (GDP-forming), EC 6.2.1.4
   Coenzyme A + GTP + Succinate ⇌ Phosphate + Succinyl-CoA + GDP  (mitochondrion)
   Genes: C05G5.4 and C50F7.4
   Note: proteins: MONOMER909-4752, MONOMER909-4751

4. Succinate--CoA ligase (ADP-forming), EC 6.2.1.5
   Coenzyme A + ATP + Succinate ⇌ H+ + ADP + Phosphate + Succinyl-CoA  (mitochondrion)
   Genes: F47B10.1 and F23H11.3
   Note: proteins: MONOMER909-4754, F23H11.3

5. RXN909_8_m, EC 1.3.5.1
   Succinate + Ubiquinone-9 → Fumarate + ubiquinol-9  (mitochondrion)
   Genes: F42A8.2 and F33A8.5 and T07C4.7 and C34B2.7 and C03G5.1
   Evidence: PMID 12853115, 12919672
   Note: proteins: F42A8.2, F33A8.5, T07C4.7, C34B2.7, C03G5.1

6. RXN909_9_m, EC 1.3.5.1
   Succinate + Ubiquinone-8 → Fumarate + ubiquinol-8  (mitochondrion)
   Genes: F42A8.2 and F33A8.5 and T07C4.7 and C34B2.7 and C03G5.1
   Evidence: PMID 12853115, 12919672
   Note: proteins: F42A8.2, F33A8.5, T07C4.7, C34B2.7, C03G5.1

7. Pyruvate carboxylase, EC 6.4.1.1
   Pyruvate + ATP + Bicarbonate → 2 H+ + ADP + Phosphate + Oxaloacetate  (mitochondrion)
   Genes: D2023.2
   Note: proteins: D2023.2

8. Isocitrate dehydrogenase (NADP+), EC 1.1.1.42
   Isocitrate + Nicotinamide adenine dinucleotide phosphate → CO2 + 2-Oxoglutarate + Nicotinamide adenine dinucleotide phosphate - reduced  (mitochondrion)
   Genes: C34F6.8
   Note: proteins: C34F6.8

9. 2-oxoglutarate dehydrogenase complex, EC 1.2.1.52, 1.2.4.2, 1.8.1.4
   Coenzyme A + Nicotinamide adenine dinucleotide + 2-Oxoglutarate → CO2 + Nicotinamide adenine dinucleotide - reduced + Succinyl-CoA  (mitochondrion)
   Genes: ZK836.2 and LLC1.3 and W02F12.5 and T22B11.5
   Note: proteins: ZK836.2, LLC1.3, W02F12.5, T22B11.5

10. Isocitrate dehydrogenase (NADP+), EC 1.1.1.42
   Nicotinamide adenine dinucleotide phosphate + Isocitrate → CO2 + Nicotinamide adenine dinucleotide phosphate - reduced + 2-Oxoglutarate  (cytosol)
   Genes: F59B8.2
   Evidence: PMID 19442682, 19293945, 18383023
   Note: proteins: F59B8.2

11. ATP-citrate (pro-S-)-lyase, EC 2.3.3.8
   ATP + Coenzyme A + Citrate → ADP + H+ + Phosphate + Oxaloacetate + Acetyl-CoA  (cytosol)
   Genes: (C05G5.4) or (D1005.1) or (D1005.1) or (B0365.1)
   Evidence: PMID 18383023
   Note: proteins: C05G5.4, D1005.1, B0365.1

12. Isocitrate dehydrogenase (NAD+), EC 1.1.1.41
   Nicotinamide adenine dinucleotide + Isocitrate → CO2 + Nicotinamide adenine dinucleotide - reduced + 2-Oxoglutarate  (mitochondrion)
   Genes: (C30F12.7) or (F43G9.1) or (F35G12.2) or (C37E2.1)
   Note: proteins: C30F12.7, F43G9.1, F35G12.2, C37E2.1

13. Isocitrate dehydrogenase (NAD+), EC 1.1.1.41
   Nicotinamide adenine dinucleotide + Isocitrate → 2-Oxoglutarate + CO2 + Nicotinamide adenine dinucleotide - reduced  (nucleus)
   Genes: F43G9.1
   Note: proteins: F43G9.1

14. Isocitrate dehydrogenase (NAD+), EC 1.1.1.41
   Nicotinamide adenine dinucleotide + Isocitrate → Nicotinamide adenine dinucleotide - reduced + CO2 + 2-Oxoglutarate  (cytosol)
   Genes: F43G9.1
   Note: proteins: F43G9.1

Genes: H14A12.2, C05G5.4, C50F7.4, F42A8.2, F33A8.5, T07C4.7, C34B2.7, C03G5.1, F47B10.1, F23H11.3, ZK836.2, LLC1.3, W02F12.5, T22B11.5, D2023.2, C34F6.8, F59B8.2, D1005.1, B0365.1, C30F12.7, F43G9.1, F35G12.2, C37E2.1

Subsystem: TCA cycle